Pentose phosphate pathway in an organism or community that the file does not name
Subsystem of SRR9220156.asm1 (Gibbons-Lab/2021_microbiome_course_data), a genome-scale metabolic model of an organism or community that the file does not name. It holds 15 reactions and 27 genes.
The model file names no subsystems; reactions are grouped by the subsystem or pathway that their identifiers have in BiGG, VMH, KEGG or MetaCyc, so a group may be only a fragment of its pathway.

1. Glucose 6-phosphate dehydrogenase (G6PDH2r), EC 1.1.1.363, 1.1.1.49
   D-Glucose 6-phosphate + Nicotinamide adenine dinucleotide phosphate <-> 6-phospho-D-glucono-1,5-lactone + H+ + Nicotinamide adenine dinucleotide phosphate - reduced  (cytosol)
   Genes: k141_210_74

2. 6-phosphogluconolactonase (PGL), EC 3.1.1.31
   6-phospho-D-glucono-1,5-lactone + H2O -> 6-Phospho-D-gluconate + H+  (cytosol)
   Genes: k141_206_114 or k141_210_74 or k141_241_32

3. 6-phosphogluconate dehydratase (EDD), EC 4.2.1.12
   6-Phospho-D-gluconate -> 2-Dehydro-3-deoxy-D-gluconate 6-phosphate + H2O  (cytosol)
   Genes: k141_123_7 or k141_210_75 or k141_213_45

4. 2-dehydro-3-deoxy-phosphogluconate aldolase (EDA), EC 4.1.2.14, 4.1.2.55
   2-Dehydro-3-deoxy-D-gluconate 6-phosphate -> Glyceraldehyde 3-phosphate + Pyruvate  (cytosol)
   Genes: k141_210_76 or k141_231_16

5. Transaldolase (TALA), EC 2.2.1.2
   Glyceraldehyde 3-phosphate + Sedoheptulose 7-phosphate <-> D-Erythrose 4-phosphate + D-Fructose 6-phosphate  (cytosol)
   Genes: k141_140_5 or k141_141_2 or k141_9_52

6. Sedoheptulose 1,7-bisphosphate D-glyceraldehyde-3-phosphate-lyase (FBA3), EC 4.1.2.13
   Sedoheptulose 1,7-bisphosphate <-> Dihydroxyacetone phosphate + D-Erythrose 4-phosphate  (cytosol)
   Genes: k141_164_13 or k141_235_3 or k141_287_7 or k141_93_41

7. Transketolase (TKT2), EC 2.2.1.1
   D-Erythrose 4-phosphate + D-Xylulose 5-phosphate <-> D-Fructose 6-phosphate + Glyceraldehyde 3-phosphate  (cytosol)
   Genes: k141_140_6 or k141_20_3

8. Transketolase (TKT1), EC 2.2.1.1
   Alpha-D-Ribose 5-phosphate + D-Xylulose 5-phosphate <-> Glyceraldehyde 3-phosphate + Sedoheptulose 7-phosphate  (cytosol)
   Genes: k141_140_6 or k141_20_3

9. Phosphofructokinase (s7p) (PFK_3), EC 2.7.1.11
   ATP + Sedoheptulose 7-phosphate -> ADP + H+ + Sedoheptulose 1,7-bisphosphate  (cytosol)
   Genes: k141_9_18

10. Sedoheptulose-bisphosphatase (SBP), EC 3.1.3.11, 3.1.3.37
   H2O + Sedoheptulose 1,7-bisphosphate -> Phosphate + Sedoheptulose 7-phosphate  (cytosol)
   Genes: k141_9_27

11. Phosphogluconate dehydrogenase (GND), EC 1.1.1.351, 1.1.1.44
   6-Phospho-D-gluconate + Nicotinamide adenine dinucleotide phosphate -> CO2 + Nicotinamide adenine dinucleotide phosphate - reduced + D-Ribulose 5-phosphate  (cytosol)
   Genes: k141_189_62 or k141_93_27

12. Ribulose 5-phosphate 3-epimerase (RPE), EC 5.1.3.1
   D-Ribulose 5-phosphate <-> D-Xylulose 5-phosphate  (cytosol)
   Genes: k141_211_171 or k141_211_43 or k141_48_116

13. Ribose-5-phosphate isomerase (RPI), EC 5.3.1.6
   Alpha-D-Ribose 5-phosphate <-> D-Ribulose 5-phosphate  (cytosol)
   Genes: k141_48_110 or k141_94_13

14. Glucose 6 phosphate isomerase (G6PI), EC 5.1.3.15, 5.3.1.9
   D-Glucose 6-phosphate <-> Beta D glucose 6 phosphate  (cytosol)
   Genes: k141_218_2

15. Beta-D-Glucose-6-phosphate NADP+ 1-oxoreductase (G6PBDH), EC 1.1.1.363, 1.1.1.49
   Beta D glucose 6 phosphate + Nicotinamide adenine dinucleotide phosphate -> 6-phospho-D-glucono-1,5-lactone + H+ + Nicotinamide adenine dinucleotide phosphate - reduced  (cytosol)
   Genes: k141_210_74